Pyruvate metabolism in Homo sapiens
Subsystem of Generic genome-scale metabolic model of Homo sapiens (QuantitativeBiology/ai-hackathon-humangem), a genome-scale metabolic model of Homo sapiens. It holds 32 reactions and 44 genes.

1. Lactaldehyde Dehydrogenase, Mitochondrial, EC 1.2.1.3
   D-lactaldehyde + H2O + NAD+ -> D-lactate + 2 H+ + NADH  (mitochondria)
   Genes: ALDH18A1 or ALDH2 or ALDH5A1 or ALDH6A1 or ALDH1B1 or ALDH4A1
   Evidence: PMID 15987839, 2296157, 6487654

2. (R)-Lactate:ferricytochrome-c 2-oxidoreductase, EC 1.1.2.4
   D-lactate + 2 ferricytochrome C -> 2 ferrocytochrome C + 2 H+ + pyruvate  (mitochondria)
   Genes: LDHD
   Evidence: PMID 12127981, 30931947, 31638601, 38413804 Closed in the default model.

3. Pyruvate:carbon-dioxide ligase (ADP-forming), EC 6.4.1.1
   ATP + HCO3- + pyruvate -> ADP + H+ + OAA + Pi  (mitochondria)
   Genes: PC
   Evidence: PMID 12437512, 7918683

4. GTP:oxaloacetate carboxy-lyase (adding GTP, EC 4.1.1.32
   GTP + OAA -> CO2 + GDP + PEP  (mitochondria)
   Genes: PCK2
   Evidence: PMID 11851336, 14505680, 728402, 8325643, 8645161

5. (S)-Lactate:NAD+ oxidoreductase, EC 1.1.1.27
   H+ + NADH + pyruvate <-> L-lactate + NAD+  (mitochondria)
   Genes: LDHB or LDHAL6B
   Evidence: PMID 9927705, 18253497, 27618187, 12042361
   Note: Mitochondrial LDH is contested: LDHB localises to the inner mitochondrial membrane and oxamate-sensitive lactate respiration was shown in HeLa mitochondria (PMID:27618187), but human vastus lateralis mitochondria had no LDH activity (PMID:12042361). The side of the inner membrane is not resolved.

6. Acetaldehyde:NAD+ oxidoreductase, EC 1.2.1.4, 1.2.1.5
   acetaldehyde + H2O + NAD+ -> acetate + 2 H+ + NADH  (cytosol)
   Genes: ALDH3B1 or ALDH3A1 or ALDH3B2 or ALDH1A3
   Evidence: PMID 11790142, 2060039, 2549038, 4387261, 8155713, 8328987 Closed in the default model.

7. (S)-malate:NAD+ oxidoreductase (decarboxylating), EC 1.1.1.38, 1.1.1.39
   malate + NAD+ -> CO2 + NADH + pyruvate  (mitochondria)
   Genes: ME2 or ME3
   Evidence: PMID 15989682, 16171388, 4407365, 4778267, 7757881, 8106447

8. (S)-Malate:NADP+ oxidoreductase(oxaloacetate-decarboxylating), EC 1.1.1.38, 1.1.1.40
   malate + NADP+ -> CO2 + NADPH + pyruvate  (cytosol)
   Genes: RWDD2A or ME1
   Evidence: PMID 15989682, 16171388, 1935931, 4407365, 4778267, 7757881, 8106447

9. (S)-Malate:NADP+ oxidoreductase(oxaloacetate-decarboxylating), EC 1.1.1.38, 1.1.1.40
   malate + NADP+ -> CO2 + NADPH + pyruvate  (mitochondria)
   Genes: ME2 or ME3
   Evidence: PMID 15989682, 16171388, 1935931, 4407365, 4778267, 7757881, 8106447

10. Acetyl-CoA hydrolase, EC 3.1.2.1
   acetyl-CoA + H2O -> acetate + CoA + H+  (cytosol)
   Genes: ACOT12
   Evidence: PMID 11322891, 12545200, 16951743, 34392, 6151837, 7696329 Closed in the default model.

11. Acetyl-CoA hydrolase, EC 3.1.2.1
   acetyl-CoA + H2O -> acetate + CoA + H+  (mitochondria)
   Genes: ACOT12
   Evidence: PMID 11322891, 12545200, 16951743, 34392, 6151837, 7696329 Closed in the default model.

12. GTP:oxaloacetate carboxy-lyase (adding GTP, EC 4.1.1.32
   GTP + OAA -> CO2 + GDP + PEP  (cytosol)
   Genes: PCK1
   Evidence: PMID 11851336, 14505680, 728402, 8325643, 8645161 Closed in the default model.

13. CTP:pyruvate 2-O-phosphotransferase, EC 2.7.1.40
   CDP + H+ + PEP -> CTP + pyruvate  (cytosol)
   Genes: PKM or PKLR
   Evidence: PMID 1009117, 7154942

14. cytochrome P450 (acetone), EC 1.14.14.1
   acetone + H+ + NADPH + O2 -> H2O + hydroxyacetone + NADP+  (cytosol)
   Genes: CYP2E1 Closed in the default model.

15. cytochrome P450 (hydroxyacetone), EC 1.14.14.1
   H+ + hydroxyacetone + NADPH + O2 -> 2 H2O + methylglyoxal + NADP+  (cytosol)
   Genes: CYP2E1 Closed in the default model.

16. (R)-S-Lactoylglutathione methylglyoxal-lyase (isomerizing), EC 4.4.1.5
   GSH + methylglyoxal -> (R)-S-lactoylglutathione  (cytosol)
   Genes: GLO1 or GLOD4

17. (R)-S-Lactoylglutathione hydrolase, EC 3.1.2.6
   (R)-S-lactoylglutathione + H2O -> D-lactate + GSH + H+  (cytosol)
   Genes: HAGH or HAGHL

18. (R)-Lactaldehyde:NAD+ oxidoreductase (glutathione-formylating), EC 1.1.1.1
   (R)-S-lactoylglutathione + H+ + NADH <-> D-lactaldehyde + GSH + NAD+  (cytosol)
   Genes: ADHFE1 or ADH6 or ADH1A or ADH7 or ADH5 or ADH4 or ADH1C

19. (R)-Lactaldehyde:NAD+ 2-oxidoreductase, EC 1.2.1.3
   D-lactaldehyde + H2O + NAD+ -> D-lactate + 2 H+ + NADH  (cytosol)
   Genes: ALDH3A2 or ALDH2 or ALDH1B1 or ALDH9A1 or ALDH7A1

20. aldose reductase (D-lactaldehyde), EC 1.1.1.21, 1.1.1.2
   D-lactaldehyde + H+ + NADPH -> NADP+ + propane-1,2-diol  (cytosol)
   Genes: AKR7A2 or AKR1B1 or AKR1A1

21. propane-1,2-diol oxidation
   NAD+ + propane-1,2-diol -> D-lactaldehyde + H+ + NADH  (cytosol)
   Genes: ADHFE1 or ADH6 or PTGR3 or ADH1A or ADH7 or ADH5 or ADH4 or ADH1C

22. propane-1,2-diol oxidation
   NAD+ + propane-1,2-diol -> H+ + lactaldehyde + NADH  (cytosol)
   Genes: ADHFE1 or ADH6 or PTGR3 or ADH1A or ADH7 or ADH5 or ADH4 or ADH1C

23. Propane-1,2-diol:NADP+ 1-oxidoreductase, EC 1.1.1.21
   H+ + lactaldehyde + NADPH -> NADP+ + propane-1,2-diol  (cytosol)
   Genes: AKR1B1 or AKR1B10

24. aldehyde dehydrogenase (NADP(+)) (lactaldehyde), EC 1.2.1.4, 1.2.1.5
   H2O + lactaldehyde + NAD+ -> 2 H+ + L-lactate + NADH  (cytosol)
   Genes: ALDH3B1 or ALDH3A2 or ALDH3A1 or ALDH3B2 or ALDH9A1 or ALDH7A1

25. Lactaldehyde:NAD+ 1-oxidoreductase, EC 1.1.1.21
   H+ + methylglyoxal + NADH -> lactaldehyde + NAD+  (cytosol)
   Genes: AKR1B1 or AKR1B10

26. aldose reductase (methylglyoxal), EC 1.1.1.21, 1.1.1.2
   H+ + methylglyoxal + NADPH -> hydroxyacetone + NADP+  (cytosol)
   Genes: AKR7A2 or AKR1B1 or AKR1A1

27. aldose reductase (hydroxyacetone), EC 1.1.1.21, 1.1.1.2
   H+ + hydroxyacetone + NADPH -> NADP+ + propane-1,2-diol  (cytosol)
   Genes: AKR7A2 or AKR1B1 or AKR1A1

28. glyoxylate and hydroxypyruvate reductase (methylglyoxal), EC 1.1.1.79, 1.1.1.81
   H+ + methylglyoxal + NADPH -> D-lactaldehyde + NADP+  (cytosol)
   Genes: GRHPR

29. aldehyde dehydrogenase (NAD(+)) (lactaldehyde), EC 1.2.1.3
   H2O + lactaldehyde + NAD+ -> 2 H+ + L-lactate + NADH  (mitochondria)
   Genes: ALDH2 or ALDH1B1 or ALDH9A1 or ALDH7A1

30. (R)-S-Lactoylglutathione hydrolase, EC 3.1.2.6
   (R)-S-lactoylglutathione + H2O -> D-lactate + GSH + H+  (mitochondria)
   Genes: HAGH or HAGHL

31. glycerone-phosphate phosphate-lyase (methylglyoxal-forming)
   DHAP -> methylglyoxal + Pi  (cytosol)
   Evidence: PMID 25709564

32. glycerone-phosphate phosphate-lyase (methylglyoxal-forming), EC 4.2.3.3
   D-glyceraldehyde 3-phosphate -> methylglyoxal + Pi  (cytosol)